A KEGG organism pathway
Organism: Nelumbo nucifera (sacred lotus) (Eukaryotes > Plants > Eudicots > Lotus family)
The steps and any description are KEGG's general ones. This genome's genes are matched to them by orthology.

Reaction sequence 1
1. Pyruvate => (S)-2-Acetolactate. (S)-2-Acetolactate + CO2 <=> 2 Pyruvate (R00226, EC 2.2.1.6). Catalysed by acetolactate synthase I/II/III large subunit: 104591180, 104608577, 104609662; acetolactate synthase I/III small subunit: 104586808.
2. (S)-2-Acetolactate <=> 3-Hydroxy-3-methyl-2-oxobutanoic acid (R05071, EC 1.1.1.86). Catalysed by ketol-acid reductoisomerase: 104605687, 104612146.
3. 3-Hydroxy-3-methyl-2-oxobutanoic acid => (R)-2,3-Dihydroxy-3-methylbutanoate. (R)-2,3-Dihydroxy-3-methylbutanoate + NADP+ <=> 3-Hydroxy-3-methyl-2-oxobutanoic acid + NADPH + H+ (R04440, EC 1.1.1.86). Catalysed by ketol-acid reductoisomerase: 104605687, 104612146.
* Alternative to steps 2-3: (S)-2-Acetolactate => (R)-2,3-Dihydroxy-3-methylbutanoate. (R)-2,3-Dihydroxy-3-methylbutanoate + NADP+ <=> (S)-2-Acetolactate + NADPH + H+ (R04439, EC 1.1.1.86). Catalysed by ketol-acid reductoisomerase: 104605687, 104612146.
4. (R)-2,3-Dihydroxy-3-methylbutanoate => 3-Methyl-2-oxobutanoic acid. (R)-2,3-Dihydroxy-3-methylbutanoate <=> 3-Methyl-2-oxobutanoic acid + H2O (R04441, EC 4.2.1.9). Catalysed by dihydroxy-acid dehydratase: 104587899.
5. 3-Methyl-2-oxobutanoic acid <=> L-Valine. L-Valine + 2-Oxoglutarate <=> 3-Methyl-2-oxobutanoic acid + L-Glutamate (R01214, EC 2.6.1.42). Catalysed by branched-chain amino acid aminotransferase: 104589134, 104607281, 104613172.
6. New starting compound: 2-Oxobutanoate => (S)-2-Aceto-2-hydroxybutanoate. Pyruvate + 2-Oxobutanoate <=> (S)-2-Aceto-2-hydroxybutanoate + CO2 (R08648, EC 2.2.1.6). Catalysed by acetolactate synthase I/II/III large subunit: 104591180, 104608577, 104609662; acetolactate synthase I/III small subunit: 104586808.
7. (S)-2-Aceto-2-hydroxybutanoate <=> (R)-3-Hydroxy-3-methyl-2-oxopentanoate (R05069, EC 1.1.1.86). Catalysed by ketol-acid reductoisomerase: 104605687, 104612146.
8. (R)-3-Hydroxy-3-methyl-2-oxopentanoate => (R)-2,3-Dihydroxy-3-methylpentanoate. (R)-2,3-Dihydroxy-3-methylpentanoate + NADP+ <=> (R)-3-Hydroxy-3-methyl-2-oxopentanoate + NADPH + H+ (R05068, EC 1.1.1.86). Catalysed by ketol-acid reductoisomerase: 104605687, 104612146.
9. (R)-2,3-Dihydroxy-3-methylpentanoate => (S)-3-Methyl-2-oxopentanoic acid. (R)-2,3-Dihydroxy-3-methylpentanoate <=> (S)-3-Methyl-2-oxopentanoic acid + H2O (R05070, EC 4.2.1.9). Catalysed by dihydroxy-acid dehydratase: 104587899.
10. (S)-3-Methyl-2-oxopentanoic acid <=> L-Isoleucine. L-Isoleucine + 2-Oxoglutarate <=> (S)-3-Methyl-2-oxopentanoic acid + L-Glutamate (R02199, EC 2.6.1.42). Catalysed by branched-chain amino acid aminotransferase: 104589134, 104607281, 104613172.

Reaction sequence 2
1. Oxaloacetate + Acetyl-CoA => Citrate. Citrate + CoA <=> Acetyl-CoA + H2O + Oxaloacetate (R00351, EC 2.3.3.1). Catalysed by citrate synthase: ATCS (104603546), 104609004.
2. Citrate => Isocitrate. Citrate <=> cis-Aconitate + H2O (R01325, EC 4.2.1.3). Catalysed by aconitate hydratase: ACO1 (104604302), 104610937, 104612799. Then: Isocitrate <=> cis-Aconitate + H2O (R01900, EC 4.2.1.3). Catalysed by aconitate hydratase: ACO1, 104610937, 104612799. Alternatively: Citrate <=> Isocitrate (R01324, EC 4.2.1.3). Catalysed by aconitate hydratase: ACO1, 104610937, 104612799.
3. Isocitrate => 2-Oxoglutarate. Isocitrate + NADP+ <=> Oxalosuccinate + NADPH + H+ (R01899, EC 1.1.1.42). Catalysed by isocitrate dehydrogenase: 104591424, 104599821. Then: Oxalosuccinate <=> 2-Oxoglutarate + CO2 (R00268, EC 1.1.1.42). Catalysed by isocitrate dehydrogenase: 104591424, 104599821. Alternatively: Isocitrate + NADP+ <=> 2-Oxoglutarate + CO2 + NADPH + H+ (R00267, EC 1.1.1.42). Catalysed by isocitrate dehydrogenase: 104591424, 104599821. Alternatively: Isocitrate + NAD+ <=> 2-Oxoglutarate + CO2 + NADH + H+ (R00709, EC 1.1.1.41). Catalysed by isocitrate dehydrogenase (NAD+): 104593346, 104599192, 104599244, 104601278, 104603177.

Reaction sequence 3
1. L-Glutamate => N-Acetyl-L-glutamate. Acetyl-CoA + L-Glutamate <=> CoA + N-Acetyl-L-glutamate (R00259, EC 2.3.1.1). Catalysed by glutamate N-acetyltransferase / amino-acid N-acetyltransferase: 104594597; amino-acid N-acetyltransferase: 104608575.
2. N-Acetyl-L-glutamate => N-Acetyl-L-glutamate 5-phosphate. ATP + N-Acetyl-L-glutamate <=> ADP + N-Acetyl-L-glutamate 5-phosphate (R02649, EC 2.7.2.8). Catalysed by acetylglutamate kinase: NAGK (104602394).
3. N-Acetyl-L-glutamate 5-phosphate => N-Acetyl-L-glutamate 5-semialdehyde. N-Acetyl-L-glutamate 5-semialdehyde + Orthophosphate + NADP+ <=> N-Acetyl-L-glutamate 5-phosphate + NADPH + H+ (R03443, EC 1.2.1.38). Catalysed by N-acetyl-gamma-glutamyl-phosphate reductase: 104608189.
4. N-Acetyl-L-glutamate 5-semialdehyde => N-Acetylornithine. N-Acetylornithine + 2-Oxoglutarate <=> N-Acetyl-L-glutamate 5-semialdehyde + L-Glutamate (R02283, EC 2.6.1.11). Catalysed by acetylornithine aminotransferase: 104591846, 104613394.
5. N-Acetylornithine => L-Ornithine. N-Acetylornithine + H2O <=> Acetate + L-Ornithine (R00669, EC 3.5.1.14, 3.5.1.16). Catalysed by acetylornithine deacetylase: 104606478, 104610359; aminoacylase: 104606852, 104608485. Alternatively: N-Acetylornithine + L-Glutamate <=> L-Ornithine + N-Acetyl-L-glutamate (R02282, EC 2.3.1.35). Catalysed by glutamate N-acetyltransferase / amino-acid N-acetyltransferase: 104594597.

Reaction sequence 4
1. 3-Methyl-2-oxobutanoic acid + Acetyl-CoA => alpha-Isopropylmalate. alpha-Isopropylmalate + CoA <=> Acetyl-CoA + 3-Methyl-2-oxobutanoic acid + H2O (R01213, EC 2.3.3.13). Catalysed by 2-isopropylmalate synthase: 104610141.
2. alpha-Isopropylmalate => (2R,3S)-3-Isopropylmalate. alpha-Isopropylmalate <=> 2-Isopropylmaleate + H2O (R03968, EC 4.2.1.33). Catalysed by 3-isopropylmalate/(R)-2-methylmalate dehydratase large subunit: IIL1 (104600979), 104602875; 3-isopropylmalate/(R)-2-methylmalate dehydratase small subunit: 104598471. Then: (2R,3S)-3-Isopropylmalate <=> 2-Isopropylmaleate + H2O (R04001, EC 4.2.1.33). Catalysed by 3-isopropylmalate/(R)-2-methylmalate dehydratase large subunit: IIL1, 104602875; 3-isopropylmalate/(R)-2-methylmalate dehydratase small subunit: 104598471.
3. (2R,3S)-3-Isopropylmalate => 4-Methyl-2-oxopentanoate. (2R,3S)-3-Isopropylmalate + NAD+ <=> (2S)-2-Isopropyl-3-oxosuccinate + NADH + H+ (R04426, EC 1.1.1.85). Catalysed by 3-isopropylmalate dehydrogenase: 104588498. Then: 4-Methyl-2-oxopentanoate + CO2 <=> (2S)-2-Isopropyl-3-oxosuccinate (R01652). Non-enzymatic.

Reaction sequence 5 (genes listed for only part of it)
1. Pyruvate => (R)-2-Methylmalate. Reaction R07399. No gene is listed for this step.
2. (R)-2-Methylmalate => 2-Methylmaleate. (R)-2-Methylmalate <=> 2-Methylmaleate + H2O (R03896, EC 4.2.1.35). Catalysed by 3-isopropylmalate/(R)-2-methylmalate dehydratase large subunit: IIL1, 104602875; 3-isopropylmalate/(R)-2-methylmalate dehydratase small subunit: 104598471.
3. 2-Methylmaleate => D-erythro-3-Methylmalate. 2-Methylmaleate + H2O <=> D-erythro-3-Methylmalate (R03898, EC 4.2.1.35). Catalysed by 3-isopropylmalate/(R)-2-methylmalate dehydratase large subunit: IIL1, 104602875; 3-isopropylmalate/(R)-2-methylmalate dehydratase small subunit: 104598471.
4. D-erythro-3-Methylmalate => 2-Oxobutanoate. 2-Oxobutanoate + CO2 + NADH + H+ <=> D-erythro-3-Methylmalate + NAD+ (R00994, EC 1.1.1.85). Catalysed by 3-isopropylmalate dehydrogenase: 104588498.

Further reactions
* L-Aspartate => 4-Phospho-L-aspartate. ATP + L-Aspartate <=> ADP + 4-Phospho-L-aspartate (R00480, EC 2.7.2.4). Catalysed by aspartate kinase: 104592765.
* 4-Phospho-L-aspartate => L-Aspartate 4-semialdehyde. L-Aspartate 4-semialdehyde + Orthophosphate + NADP+ <=> 4-Phospho-L-aspartate + NADPH + H+ (R02291, EC 1.2.1.11). Catalysed by aspartate-semialdehyde dehydrogenase: 104611043, 104611656.
* 2-Oxoglutarate <=> L-Glutamate. L-Alanine + 2-Oxoglutarate <=> Pyruvate + L-Glutamate (R00258, EC 2.6.1.2). Catalysed by alanine transaminase: 104600451, 104609254; glutamate--glyoxylate aminotransferase: 104593113.
* Links 2-Oxoglutarate + L-Phenylalanine and L-Glutamate + Phenylpyruvate. L-Phenylalanine + 2-Oxoglutarate <=> Phenylpyruvate + L-Glutamate (R00694, EC 2.6.1.1). Catalysed by aspartate aminotransferase, chloroplastic: ASP5 (104589052); aspartate aminotransferase, cytoplasmic: 104592600, 104595171; aspartate aminotransferase, mitochondrial: 104589736, 104597204, 104602468.
* Links 2-Oxoglutarate + L-Tyrosine and L-Glutamate + 3-(4-Hydroxyphenyl)pyruvate. L-Tyrosine + 2-Oxoglutarate <=> 3-(4-Hydroxyphenyl)pyruvate + L-Glutamate (R00734, EC 2.6.1.1). Catalysed by aspartate aminotransferase, chloroplastic: ASP5; aspartate aminotransferase, cytoplasmic: 104592600, 104595171; aspartate aminotransferase, mitochondrial: 104589736, 104597204, 104602468.
* 2-Oxoglutarate => Succinyl-CoA. 2-Oxoglutarate + CoA + NAD+ <=> Succinyl-CoA + CO2 + NADH + H+ (R08549, EC 1.2.1.105). Catalysed by 2-oxoglutarate dehydrogenase E1 component: 104599289, 104602773, 104608852, 104611994; dihydrolipoyl dehydrogenase: 104593915, 104593916, 104598802, 104605099; 2-oxoglutarate dehydrogenase E2 component (dihydrolipoamide succinyltransferase): 104588306, 104596619, 104598431.
* 2-Oxoadipate => Glutaryl-CoA. 2-Oxoadipate + CoA + NAD+ <=> Glutaryl-CoA + CO2 + NADH + H+ (R01933, EC 1.2.1.-). Catalysed by dihydrolipoyl dehydrogenase: 104593915, 104593916, 104598802, 104605099; 2-oxoglutarate dehydrogenase E2 component (dihydrolipoamide succinyltransferase): 104588306, 104596619, 104598431.
* Pyruvate => Acetyl-CoA. Pyruvate + CoA + NAD+ <=> Acetyl-CoA + CO2 + NADH + H+ (R00209, EC 1.2.1.104). Catalysed by pyruvate dehydrogenase E1 component subunit alpha: 104593397, 104596102, 104607993; pyruvate dehydrogenase E1 component subunit beta: 104590786, 104591799, 104592796, 104605406; dihydrolipoyl dehydrogenase: 104593915, 104593916, 104598802, 104605099; pyruvate dehydrogenase E2 component (dihydrolipoyllysine-residue acetyltransferase): 104586674, LTA3 (104587351), EMB3003 (104596764), 104600658, LTA2 (104601757).
* 3-Methyl-2-oxobutanoic acid => 2-Methylpropanoyl-CoA. 3-Methyl-2-oxobutanoic acid + CoA + NAD+ <=> 2-Methylpropanoyl-CoA + CO2 + NADH + H+ (R01210, EC 1.2.1.25). Catalysed by 2-oxoisovalerate dehydrogenase E1 component subunit alpha: 104599555, 104606714; 2-oxoisovalerate dehydrogenase E1 component subunit beta: 104597693; dihydrolipoyl dehydrogenase: 104593915, 104593916, 104598802, 104605099; 2-oxoisovalerate dehydrogenase E2 component (dihydrolipoyl transacylase): BCE2 (104598904).
* 2-Oxobutanoate <=> (S)-2-Aminobutanoate. (S)-2-Aminobutanoate + 2-Oxoglutarate <=> 2-Oxobutanoate + L-Glutamate (R10991, EC 2.6.1.42). Catalysed by branched-chain amino acid aminotransferase: 104589134, 104607281, 104613172.
* 2-Oxobutanoate <=> (S)-2-Aminobutanoate. L-Alanine + 2-Oxobutanoate <=> Pyruvate + (S)-2-Aminobutanoate (R10992, EC 2.6.1.44). Catalysed by alanine-glyoxylate transaminase / (R)-3-amino-2-methylpropionate-pyruvate transaminase: 104597224, 104602481, AGT2 (104605885).
* (S)-3-Methyl-2-oxopentanoic acid => (S)-2-Methylbutanoyl-CoA. (S)-3-Methyl-2-oxopentanoic acid + CoA + NAD+ <=> (S)-2-Methylbutanoyl-CoA + CO2 + NADH + H+ (R03171, EC 1.2.1.25). Catalysed by 2-oxoisovalerate dehydrogenase E1 component subunit alpha: 104599555, 104606714; 2-oxoisovalerate dehydrogenase E1 component subunit beta: 104597693; dihydrolipoyl dehydrogenase: 104593915, 104593916, 104598802, 104605099; 2-oxoisovalerate dehydrogenase E2 component (dihydrolipoyl transacylase): BCE2.
* Oxaloacetate <=> L-Aspartate. L-Aspartate + 2-Oxoglutarate <=> Oxaloacetate + L-Glutamate (R00355, EC 2.6.1.1). Catalysed by aspartate aminotransferase, chloroplastic: ASP5; aspartate aminotransferase, cytoplasmic: 104592600, 104595171; aspartate aminotransferase, mitochondrial: 104589736, 104597204, 104602468.
* alpha-Isopropylmalate => (2R,3S)-3-Isopropylmalate. (2R,3S)-3-Isopropylmalate <=> alpha-Isopropylmalate (R10170, EC 4.2.1.33). Catalysed by 3-isopropylmalate/(R)-2-methylmalate dehydratase large subunit: IIL1, 104602875; 3-isopropylmalate/(R)-2-methylmalate dehydratase small subunit: 104598471.
* (2R,3S)-3-Isopropylmalate => 4-Methyl-2-oxopentanoate. (2R,3S)-3-Isopropylmalate + NAD+ <=> 4-Methyl-2-oxopentanoate + CO2 + NADH + H+ (R10052, EC 1.1.1.85). Catalysed by 3-isopropylmalate dehydrogenase: 104588498.
* 4-Methyl-2-oxopentanoate <=> L-Leucine. L-Leucine + 2-Oxoglutarate <=> 4-Methyl-2-oxopentanoate + L-Glutamate (R01090, EC 2.6.1.42). Catalysed by branched-chain amino acid aminotransferase: 104589134, 104607281, 104613172.
* 4-Methyl-2-oxopentanoate => 3-Methylbutanoyl-CoA. 4-Methyl-2-oxopentanoate + CoA + NAD+ <=> 3-Methylbutanoyl-CoA + CO2 + NADH + H+ (R01651, EC 1.2.1.25). Catalysed by 2-oxoisovalerate dehydrogenase E1 component subunit alpha: 104599555, 104606714; 2-oxoisovalerate dehydrogenase E1 component subunit beta: 104597693; dihydrolipoyl dehydrogenase: 104593915, 104593916, 104598802, 104605099; 2-oxoisovalerate dehydrogenase E2 component (dihydrolipoyl transacylase): BCE2.
* L-Alanine <=> Pyruvate. L-Alanine + Glyoxylate <=> Pyruvate + Glycine (R00369, EC 2.6.1.44). Catalysed by alanine-glyoxylate transaminase / (R)-3-amino-2-methylpropionate-pyruvate transaminase: 104597224, 104602481, AGT2; alanine-glyoxylate transaminase / serine-glyoxylate transaminase / serine-pyruvate transaminase: AGT (104611993); glutamate--glyoxylate aminotransferase: 104593113.
* 2-(2'-Methylthio)ethylmalic acid <=> 3-(2'-Methylthio)ethylmalic acid (R08620, EC 4.2.1.170). Catalysed by 3-isopropylmalate/(R)-2-methylmalate dehydratase large subunit: IIL1, 104602875.
* Links 2-Oxo-5-methylthiopentanoic acid and Homomethionine. 2-Oxo-5-methylthiopentanoic acid + L-Amino acid <=> Homomethionine + 2-Oxo acid (R08622, EC 2.6.1.-). Catalysed by branched-chain amino acid aminotransferase: 104589134, 104607281, 104613172.
* 2-(3'-Methylthio)propylmalic acid <=> 3-(3'-Methylthio)propylmalic acid (R08624, EC 4.2.1.170). Catalysed by 3-isopropylmalate/(R)-2-methylmalate dehydratase large subunit: IIL1, 104602875.
* Links 2-Oxo-6-methylthiohexanoic acid and Dihomomethionine. 2-Oxo-6-methylthiohexanoic acid + L-Amino acid <=> Dihomomethionine + 2-Oxo acid (R08626, EC 2.6.1.-). Catalysed by branched-chain amino acid aminotransferase: 104589134, 104607281, 104613172.
* 2-(4'-Methylthio)butylmalic acid <=> 3-(4'-Methylthio)butylmalic acid (R08628, EC 4.2.1.170). Catalysed by 3-isopropylmalate/(R)-2-methylmalate dehydratase large subunit: IIL1, 104602875.
* 2-(5'-Methylthio)pentylmalic acid <=> 3-(5'-Methylthio)pentylmalic acid (R08634, EC 4.2.1.170). Catalysed by 3-isopropylmalate/(R)-2-methylmalate dehydratase large subunit: IIL1, 104602875.
* 2-(6'-Methylthio)hexylmalic acid <=> 3-(6'-Methylthio)hexylmalic acid (R08641, EC 4.2.1.170). Catalysed by 3-isopropylmalate/(R)-2-methylmalate dehydratase large subunit: IIL1, 104602875.
* 2-(7'-Methylthio)heptylmalic acid <=> 3-(7'-Methylthio)heptylmalic acid (R08645, EC 4.2.1.170). Catalysed by 3-isopropylmalate/(R)-2-methylmalate dehydratase large subunit: IIL1, 104602875.
* L-Phenylalanine => (E)-Phenylacetaldoxime. L-Phenylalanine + 2 Oxygen + 2 [Reduced NADPH---hemoprotein reductase] <=> (E)-Phenylacetaldoxime + 2 [Oxidized NADPH---hemoprotein reductase] + CO2 + 3 H2O (R09578, EC 1.14.14.40). Catalysed by phenylalanine N-monooxygenase: CYP79A2 (104594490).

The pathway described above: 2-Oxocarboxylic acid metabolism - Nelumbo nucifera (sacred lotus)
KEGG pathway nnu01210
Class: Pathway map

2-Oxocarboxylic acids, also called 2-oxo acids and alpha-keto acids, are the most elementary set of metabolites that includes pyruvate (2-oxopropanoate), 2-oxobutanoate, oxaloacetate (2-oxosuccinate) and 2-oxoglutarate. This diagram illustrates the architecture of chain extension and modification reaction modules for 2-oxocarboxylic acids. The chain extension module RM001 is a tricarboxylic pathway where acetyl-CoA derived carbon is used to extend the chain length by one. The chain modification modules RM002 (including RM032) and RM033, together with a reductive amination step (RC00006 or RC00036), generate basic and branched-chain amino acids, respectively. The modification module RM030 is used in the biosynthesis of glucosinolates, a class of plant secondary metabolites, for conversion to oxime followed by addition of thio-glucose moiety. Furthermore, the chain extension from 2-oxoadipate to 2-oxosuberate is followed by coenzyme B biosynthesis in methonogenic archaea.

Modules complete in this genome
* Valine/isoleucine biosynthesis, pyruvate => valine / 2-oxobutanoate => isoleucine (M00019)
* Ornithine biosynthesis, glutamate => ornithine (M00028)
* Citrate cycle, first carbon oxidation, oxaloacetate => 2-oxoglutarate (M00010)
* Citrate cycle, second carbon oxidation, 2-oxoglutarate => oxaloacetate (M00011)
* Leucine biosynthesis, 2-oxoisovalerate => 2-oxoisocaproate (M00432)
* Pyruvate oxidation, pyruvate => acetyl-CoA (M00307)

Related pathways
* Citrate cycle (TCA cycle); Arginine biosynthesis; Alanine, aspartate and glutamate metabolism; Glycine, serine and threonine metabolism; Cysteine and methionine metabolism; Valine, leucine and isoleucine biosynthesis; Lysine biosynthesis; Lysine degradation; Pyruvate metabolism; Propanoate metabolism; Glucosinolate biosynthesis
